Pathway: beta-Lactam resistance - Synechococcus sp. PCC 6312
KEGG pathway syne01501
Organism: Synechococcus sp. PCC 6312 (Prokaryotes > Bacteria > Cyanobacteriota > Synechococcus)
Projected from a reference pathway through KEGG orthologs, so not all of it need apply to this organism.
Class: Human Diseases > Drug resistance: antimicrobial

## Interactions and regulation (reference wiring, genes placed by orthology)
  Key: -> activation, -| inhibition, => induced expression, =| repressed expression, --- binding, -+- dissociation, ..> indirect effect, -/- lost interaction, ... state change.
  Syn6312_3050 [penP] -| beta-Lactam antibiotics
  beta-Lactam antibiotics -| Syn6312_3067 [mrcA]; Syn6312_1277 [mrdA]; Syn6312_3108 [ftsI]
  beta-Lactam antibiotics -> Syn6312_2136 [ampG] (indirect effect)

## Genes
  Syn6312_2136: Major Facilitator Superfamily transporter [K08218]
  Syn6312_3050: beta-lactamase class A [K17836; EC 3.5.2.6]
  Syn6312_3067: penicillin-binding protein, 1A family [K05366; EC 2.4.99.28, 3.4.16.4]
  Syn6312_1277: penicillin-binding protein 2 [K05515; EC 3.4.16.4]
  Syn6312_3108: cell division protein FtsI/penicillin-binding protein 2 [K03587; EC 3.4.16.4]
